One subsystem of Klebsiella_oxytoca_Metacyc (JunGeng/Microbiota-D3), a genome-scale metabolic model of Klebsiella oxytoca: 7 reactions and 16 genes.

1. fumarase;fumarate hydratase;fumarase C;fumarase A;fumarase B, EC 4.2.1.2
   (S)-malate <-> fumarate + H2O  (system)
   Genes: WP_004851729.1 or WP_014229578.1 or WP_025105818.1 or WP_032748762.1 or WP_047723731.1

2. 2-ketoglutarate dehydrogenase;dihydrolipoamide dehydrogenase;2-oxoglutarate dehydrogenase
   2-oxoglutarate + CoA + NAD+ -> CO2 + NADH + succinyl-CoA  (system)
   Genes: lpdA or WP_004130528.1 or WP_032748754.1

3. succinyl-CoA synthetase (ADP-forming);succinate-CoA ligase;Succinyl-CoA ligase;succinyl-CoA ligase, EC 6.2.1.5
   ATP + CoA + succinate <-> ADP + phosphate + succinyl-CoA  (system)
   Genes: sucD or WP_004848923.1

4. malate dehydrogenase;malate dehydrogenase (NAD-linked);malate dehydrogenase (NAD), EC 1.1.1.37
   (S)-malate + NAD+ <-> NADH + oxaloacetate + H+  (system)
   Genes: WP_032751499.1

5. citrate synthase, EC 2.3.3.16, 2.3.3.1
   acetyl-CoA + oxaloacetate + H2O -> citrate + CoA + H+  (system)
   Genes: gltA or WP_014230079.1

6. citrate hydro-lyase;citrate dehydratase;citrate hydro-lyase (cis-aconitate-forming);aconitase;aconitate hydratase;Cytoplasmic aconitate hydratase
   citrate <-> cis-aconitate + H2O  (system)
   Genes: WP_025106504.1 or WP_025106987.1 or WP_047724130.1

7. D-threo-isocitrate hydro-lyase (cis-aconitate-forming);aconitate hydratase;aconitase
   cis-aconitate + H2O <-> D-threo-isocitrate  (system)
   Genes: WP_025106987.1

Subsystem: TCA cycle II (plants and fungi)